Transport in an organism or community that the file does not name (part 5 of 17)
Subsystem of azospira_genomic (mishakula-group/community_sampling), a genome-scale metabolic model of an organism or community that the file does not name. It holds 1917 reactions and 1067 genes.
The model file names no subsystems; reactions are grouped by the subsystem or pathway that their identifiers have in BiGG, VMH, KEGG or MetaCyc, so a group may be only a fragment of its pathway.

reaction | equation | compartment | EC | gene rule | PMID
capsulatus_TF_o2_capsulatus_e: dioxygen exchange | 0.01 capsulatus_TF_o2_capsulatus_e upper bound [fraction_reaction] + dioxygen [capsulatus_e] <-> 0.01 capsulatus_TF_o2_capsulatus_e lower bound [fraction_reaction] + O20 [medium] | several | - | - | -
agri_TF_o2_agri_e: O2-e0 Transfer | 0.01 agri_TF_o2_agri_e upper bound [fraction_reaction] + O20 [agri_e] <-> 0.01 agri_TF_o2_agri_e lower bound [fraction_reaction] + O20 [medium] | several | - | - | -
oryzae_TF_lac__L_oryzae_e: L-Lactate exchange | L-Lactate0 [oryzae_e] + 0.01 oryzae_TF_lac__L_oryzae_e upper bound [fraction_reaction] <-> L-Lactate0 [medium] + 0.01 oryzae_TF_lac__L_oryzae_e lower bound [fraction_reaction] | several | - | - | -
agri_TF_lac__L_agri_e: L-Lactate-e0 Transfer | 0.01 agri_TF_lac__L_agri_e upper bound [fraction_reaction] + L-Lactate0 [agri_e] <-> 0.01 agri_TF_lac__L_agri_e lower bound [fraction_reaction] + L-Lactate0 [medium] | several | - | - | -
oryzae_TF_fol_oryzae_e: Folate0 exchange | Folate0 [oryzae_e] + 0.01 oryzae_TF_fol_oryzae_e upper bound [fraction_reaction] <-> Folate0 [medium] + 0.01 oryzae_TF_fol_oryzae_e lower bound [fraction_reaction] | several | - | - | -
capsulatus_TF_fol_capsulatus_e: folate exchange | 0.01 capsulatus_TF_fol_capsulatus_e upper bound [fraction_reaction] + folate [capsulatus_e] <-> 0.01 capsulatus_TF_fol_capsulatus_e lower bound [fraction_reaction] + Folate0 [medium] | several | - | - | -
agri_TF_fol_agri_e: Folate-e0 Transfer | 0.01 agri_TF_fol_agri_e upper bound [fraction_reaction] + Folate0 [agri_e] <-> 0.01 agri_TF_fol_agri_e lower bound [fraction_reaction] + Folate0 [medium] | several | - | - | -
capsulatus_ADEtex: adenine transport via diffusion (extracellular to periplasm) | adenine [capsulatus_e] + 0.01 capsulatus_ADEtex upper bound [fraction_reaction] <-> 0.01 capsulatus_ADEtex lower bound [fraction_reaction] + adenine [capsulatus_p] | several | - | - | -
capsulatus_ADEt2rpp: Adenine transport via proton symport (reversible) (periplasm) | adenine [capsulatus_p] + H(+) [capsulatus_p] + 0.01 capsulatus_ADEt2rpp upper bound [fraction_reaction] <-> adenine [capsulatus_c] + 0.01 capsulatus_ADEt2rpp lower bound [fraction_reaction] + H(+) [capsulatus_c] | several | - | capsulatus_MCA1664 | -
capsulatus_AHCYSNS_capsulatus_c: S-adenosylhomocysteine nucleosidase | S-(5-deoxy-D-ribos-5-yl)-L-homocysteine zwitterion [capsulatus_c] + 0.01 capsulatus_AHCYSNS_capsulatus_c upper bound [fraction_reaction] + adenine [capsulatus_c] -> S-adenosyl-L-homocysteine [capsulatus_c] + H2O [capsulatus_c] | several | - | capsulatus_MCA0811 | -
capsulatus_AHCi_capsulatus_c: Adenosylhomocysteinase | 0.01 capsulatus_AHCi_capsulatus_c upper bound [fraction_reaction] + S-adenosyl-L-homocysteine [capsulatus_c] + H2O [capsulatus_c] -> homocysteine zwitterion [capsulatus_c] + adenosine [capsulatus_c] | several | - | capsulatus_MCA0138 | -
capsulatus_ADNK1_capsulatus_c: Adenosine kinase | adenosine [capsulatus_c] + 0.01 capsulatus_ADNK1_capsulatus_c upper bound [fraction_reaction] + ATP [capsulatus_c] -> ADP [capsulatus_c] + AMP [capsulatus_c] + H(+) [capsulatus_c] | several | - | capsulatus_MCA0047 or capsulatus_MCA0448 or capsulatus_MCA0827 or capsulatus_MCA1322 or capsulatus_MCA2418 | -
capsulatus_NTD7_capsulatus_c: 5'-nucleotidase (AMP) | 0.01 capsulatus_NTD7_capsulatus_c upper bound [fraction_reaction] + adenosine [capsulatus_c] + phosphate [capsulatus_c] -> AMP [capsulatus_c] + H2O [capsulatus_c] | several | - | capsulatus_MCA0448 or capsulatus_MCA0827 or capsulatus_MCA1322 or capsulatus_MCA2418 or capsulatus_MCA0047 | -
capsulatus_BHMT_capsulatus_c: BHMT | betaine [capsulatus_c] + 0.01 capsulatus_BHMT_capsulatus_c upper bound [fraction_reaction] + homocysteine zwitterion [capsulatus_c] <-> N,N-dimethylglycine zwitterion [capsulatus_c] + 0.01 capsulatus_BHMT_capsulatus_c lower bound [fraction_reaction] + L-methionine zwitterion [capsulatus_c] | several | - | capsulatus_MCA1545 or capsulatus_MCA2260 | -
capsulatus_CPPPGO2_capsulatus_c: Oxygen Independent coproporphyrinogen-III oxidase | 2 5'-deoxyadenosine [capsulatus_c] + 0.01 capsulatus_CPPPGO2_capsulatus_c upper bound [fraction_reaction] + 2 CO(2) [capsulatus_c] + 2 L-methionine zwitterion [capsulatus_c] + protoporphyrinogen(2-) [capsulatus_c] -> 2 S-adenosyl-L-methionine [capsulatus_c] + coproporphyrinogen III(4-) [capsulatus_c] | several | - | capsulatus_MCA0115 or capsulatus_MCA3079 or capsulatus_MCA2791 | -
capsulatus_DMQMT: 3-Dimethylubiquinonol 3-methyltransferase | 2-Octaprenyl-3-methyl-5-hydroxy-6-methoxy-1,4-benzoquinol [capsulatus_c] + 0.01 capsulatus_DMQMT upper bound [fraction_reaction] + S-adenosyl-L-methionine [capsulatus_c] -> S-adenosyl-L-homocysteine [capsulatus_c] + H(+) [capsulatus_c] + Ubiquinol-8 [capsulatus_im] | several | - | capsulatus_MCA1164 or capsulatus_MCA1272 | -
capsulatus_CODSCL5BMT_capsulatus_c: Cobalt precorrin 5b methyltransferase | cobalt-precorrin-6A [capsulatus_c] + 0.01 capsulatus_CODSCL5BMT_capsulatus_c upper bound [fraction_reaction] + S-adenosyl-L-homocysteine [capsulatus_c] + 2 H(+) [capsulatus_c] -> Cobalt-precorrin 5B [capsulatus_c] + S-adenosyl-L-methionine [capsulatus_c] | several | - | capsulatus_MCA2297 | -
capsulatus_ADMDC_capsulatus_c: Adenosylmethionine decarboxylase | 0.01 capsulatus_ADMDC_capsulatus_c upper bound [fraction_reaction] + S-adenosyl-L-methionine [capsulatus_c] + H(+) [capsulatus_c] -> S-adenosylmethioninaminium [capsulatus_c] + CO(2) [capsulatus_c] | several | - | capsulatus_MCA1749 | -
capsulatus_CO2t: CO2 transporter via diffusion | CO(2) [capsulatus_c] + 0.01 capsulatus_CO2t upper bound [fraction_reaction] <-> CO(2) [capsulatus_e] + 0.01 capsulatus_CO2t lower bound [fraction_reaction] | several | - | - | -
capsulatus_HCO3E_capsulatus_c: HCO3 equilibration reaction | 0.01 capsulatus_HCO3E_capsulatus_c upper bound [fraction_reaction] + CO(2) [capsulatus_c] + H2O [capsulatus_c] <-> 0.01 capsulatus_HCO3E_capsulatus_c lower bound [fraction_reaction] + H(+) [capsulatus_c] + bicarbonate [capsulatus_c] | several | - | capsulatus_MCA0910 or capsulatus_MCA1080 or capsulatus_MCA1442 or capsulatus_MCA1665 | -
capsulatus_ACCOAC_capsulatus_c: Acetyl-CoA carboxylase | bicarbonate [capsulatus_c] + 0.01 capsulatus_ACCOAC_capsulatus_c upper bound [fraction_reaction] + acetyl-CoA(4-) [capsulatus_c] + ATP [capsulatus_c] -> malonyl-CoA(5-) [capsulatus_c] + ADP [capsulatus_c] + H(+) [capsulatus_c] + phosphate [capsulatus_c] | several | - | capsulatus_MCA1045 or capsulatus_MCA1046 or capsulatus_MCA1804 or capsulatus_MCA2493 | -
capsulatus_MCOATA_capsulatus_c: Malonyl-CoA-ACP transacylase | 0.01 capsulatus_MCOATA_capsulatus_c upper bound [fraction_reaction] + holo-[acylarrier protein] [capsulatus_c] + malonyl-CoA(5-) [capsulatus_c] <-> 0.01 capsulatus_MCOATA_capsulatus_c lower bound [fraction_reaction] + CoA [capsulatus_c] + carboxyacetyl-[acylarrier protein] [capsulatus_c] | several | - | capsulatus_MCA2002 | -
capsulatus__3OAS100_capsulatus_c: 3-oxoacyl-[acyl-carrier-protein] synthase (n-C10:0) | octanoyl-[acylarrier protein] [capsulatus_c] + 0.01 capsulatus__3OAS100_capsulatus_c upper bound [fraction_reaction] + H(+) [capsulatus_c] + carboxyacetyl-[acylarrier protein] [capsulatus_c] -> 3-Oxodecanoyl-[acp] [capsulatus_c] + holo-[acylarrier protein] [capsulatus_c] + CO(2) [capsulatus_c] | several | - | capsulatus_MCA1999 or capsulatus_MCA0924 or capsulatus_MCA2879 | -
capsulatus_ACOATA_capsulatus_c: Acetyl-CoA ACP transacylase | 0.01 capsulatus_ACOATA_capsulatus_c upper bound [fraction_reaction] + holo-[acylarrier protein] [capsulatus_c] + acetyl-CoA(4-) [capsulatus_c] <-> acetyl-[acylarrier protein] [capsulatus_c] + 0.01 capsulatus_ACOATA_capsulatus_c lower bound [fraction_reaction] + CoA [capsulatus_c] | several | - | capsulatus_MCA2003 | -
capsulatus_KAS14_capsulatus_c: Beta-ketoacyl-ACP synthase | 0.01 capsulatus_KAS14_capsulatus_c upper bound [fraction_reaction] + acetyl-[acylarrier protein] [capsulatus_c] + H(+) [capsulatus_c] + carboxyacetyl-[acylarrier protein] [capsulatus_c] <-> 0.01 capsulatus_KAS14_capsulatus_c lower bound [fraction_reaction] + holo-[acylarrier protein] [capsulatus_c] + acetoacetyl-[acylarrier protein] [capsulatus_c] + CO(2) [capsulatus_c] | several | - | capsulatus_MCA2003 or capsulatus_MCA0924 or capsulatus_MCA2879 or capsulatus_MCA1999 | -
capsulatus_PCOATAi_capsulatus_c: Propanoyl-CoA-ACP transacylase | 0.01 capsulatus_PCOATAi_capsulatus_c upper bound [fraction_reaction] + holo-[acylarrier protein] [capsulatus_c] + propionyl-CoA(4-) [capsulatus_c] -> CoA [capsulatus_c] + Propanoyl-[acylarrier protein] [capsulatus_c] | several | - | capsulatus_MCA2003 | -
capsulatus__3OAR40_1_capsulatus_c: 3-oxoacyl-[acyl-carrier-protein] reductase (n-C4:0) | acetoacetyl-[acylarrier protein] [capsulatus_c] + 0.01 capsulatus__3OAR40_1_capsulatus_c upper bound [fraction_reaction] + H(+) [capsulatus_c] + NADPH [capsulatus_c] <-> 0.01 capsulatus__3OAR40_1_capsulatus_c lower bound [fraction_reaction] + (3R)-3-Hydroxybutanoyl-[acylarrier protein] [capsulatus_c] + NADP(+) [capsulatus_c] | several | - | capsulatus_MCA0927 or capsulatus_MCA2001 | -
capsulatus__3HAD40_1_capsulatus_c: 3-hydroxyacyl-[acyl-carrier-protein] dehydratase (n-C4:0) | (3R)-3-Hydroxybutanoyl-[acylarrier protein] [capsulatus_c] + 0.01 capsulatus__3HAD40_1_capsulatus_c upper bound [fraction_reaction] <-> But-2-enoyl-[acylarrier protein] [capsulatus_c] + 0.01 capsulatus__3HAD40_1_capsulatus_c lower bound [fraction_reaction] + H2O [capsulatus_c] | several | - | capsulatus_MCA2445 or capsulatus_MCA2878 | -
capsulatus_EAR40x_capsulatus_c: Enoyl-[acyl-carrier-protein] reductase (NADH) (n-C4:0) | 0.01 capsulatus_EAR40x_capsulatus_c upper bound [fraction_reaction] + But-2-enoyl-[acylarrier protein] [capsulatus_c] + H(+) [capsulatus_c] + NADH(2-) [capsulatus_c] -> Butyryl-[acp] [capsulatus_c] + NAD(+) [capsulatus_c] | several | - | capsulatus_MCA1263 | -
capsulatus__3OAS60_capsulatus_c: 3-oxoacyl-[acyl-carrier-protein] synthase (n-C6:0) | Butyryl-[acp] [capsulatus_c] + 0.01 capsulatus__3OAS60_capsulatus_c upper bound [fraction_reaction] + H(+) [capsulatus_c] + carboxyacetyl-[acylarrier protein] [capsulatus_c] -> 3-Oxohexanoyl-[acp] [capsulatus_c] + holo-[acylarrier protein] [capsulatus_c] + CO(2) [capsulatus_c] | several | - | capsulatus_MCA1999 or capsulatus_MCA0924 or capsulatus_MCA2879 | -
capsulatus__3OAR60_capsulatus_c: 3-oxoacyl-[acyl-carrier-protein] reductase (n-C6:0) | 3-Oxohexanoyl-[acp] [capsulatus_c] + 0.01 capsulatus__3OAR60_capsulatus_c upper bound [fraction_reaction] + H(+) [capsulatus_c] + NADPH [capsulatus_c] <-> 0.01 capsulatus__3OAR60_capsulatus_c lower bound [fraction_reaction] + (R)-3-Hydroxyhexanoyl-[acp] [capsulatus_c] + NADP(+) [capsulatus_c] | several | - | capsulatus_MCA0927 or capsulatus_MCA2001 | -
capsulatus__3HAD60_capsulatus_c: 3-hydroxyacyl-[acyl-carrier-protein] dehydratase (n-C6:0) | (R)-3-Hydroxyhexanoyl-[acp] [capsulatus_c] + 0.01 capsulatus__3HAD60_capsulatus_c upper bound [fraction_reaction] <-> trans-Hex-2-enoyl-[acp] [capsulatus_c] + 0.01 capsulatus__3HAD60_capsulatus_c lower bound [fraction_reaction] + H2O [capsulatus_c] | several | - | capsulatus_MCA2445 or capsulatus_MCA2878 | -
capsulatus_EAR60x_capsulatus_c: Enoyl-[acyl-carrier-protein] reductase (NADH) (n-C6:0) | 0.01 capsulatus_EAR60x_capsulatus_c upper bound [fraction_reaction] + H(+) [capsulatus_c] + NADH(2-) [capsulatus_c] + trans-Hex-2-enoyl-[acp] [capsulatus_c] -> Hexanoyl-[acp] [capsulatus_c] + NAD(+) [capsulatus_c] | several | - | capsulatus_MCA1263 | -
capsulatus__3OAS80_capsulatus_c: 3-oxoacyl-[acyl-carrier-protein] synthase (n-C8:0) | Hexanoyl-[acp] [capsulatus_c] + 0.01 capsulatus__3OAS80_capsulatus_c upper bound [fraction_reaction] + H(+) [capsulatus_c] + carboxyacetyl-[acylarrier protein] [capsulatus_c] -> 3-Oxooctanoyl-[acp] [capsulatus_c] + holo-[acylarrier protein] [capsulatus_c] + CO(2) [capsulatus_c] | several | - | capsulatus_MCA1999 or capsulatus_MCA0924 or capsulatus_MCA2879 | -
capsulatus__3OAR80_capsulatus_c: 3-oxoacyl-[acyl-carrier-protein] reductase (n-C8:0) | 3-Oxooctanoyl-[acp] [capsulatus_c] + 0.01 capsulatus__3OAR80_capsulatus_c upper bound [fraction_reaction] + H(+) [capsulatus_c] + NADPH [capsulatus_c] <-> 0.01 capsulatus__3OAR80_capsulatus_c lower bound [fraction_reaction] + (3R)-3-Hydroxyoctanoyl-[acylarrier protein] [capsulatus_c] + NADP(+) [capsulatus_c] | several | - | capsulatus_MCA0927 or capsulatus_MCA2001 | -
capsulatus__3HAD80_capsulatus_c: 3-hydroxyacyl-[acyl-carrier-protein] dehydratase (n-C8:0) | (3R)-3-Hydroxyoctanoyl-[acylarrier protein] [capsulatus_c] + 0.01 capsulatus__3HAD80_capsulatus_c upper bound [fraction_reaction] <-> trans-Oct-2-enoyl-[acp] [capsulatus_c] + 0.01 capsulatus__3HAD80_capsulatus_c lower bound [fraction_reaction] + H2O [capsulatus_c] | several | - | capsulatus_MCA2445 or capsulatus_MCA2878 | -
capsulatus_EAR80x_capsulatus_c: Enoyl-[acyl-carrier-protein] reductase (NADH) (n-C8:0) | 0.01 capsulatus_EAR80x_capsulatus_c upper bound [fraction_reaction] + H(+) [capsulatus_c] + NADH(2-) [capsulatus_c] + trans-Oct-2-enoyl-[acp] [capsulatus_c] -> NAD(+) [capsulatus_c] + octanoyl-[acylarrier protein] [capsulatus_c] | several | - | capsulatus_MCA1263 | -
capsulatus__34DHOXPEGOX_capsulatus_c: 3,4-Dihydroxyphenylethyleneglycol NAD+ oxidoreductase | 3,4-dihydroxymandelaldehyde [capsulatus_c] + 0.01 capsulatus__34DHOXPEGOX_capsulatus_c upper bound [fraction_reaction] + H(+) [capsulatus_c] + NADH(2-) [capsulatus_c] <-> 3,4-dihydroxyphenylethyleneglycol [capsulatus_c] + 0.01 capsulatus__34DHOXPEGOX_capsulatus_c lower bound [fraction_reaction] + NAD(+) [capsulatus_c] | several | - | capsulatus_MCA0775 | -
capsulatus_ALCD2ir_capsulatus_c: Alcohol dehydrogenase  reverse rxn  acetaldehyde   ethanol | ethanol [capsulatus_c] + 0.01 capsulatus_ALCD2ir_capsulatus_c upper bound [fraction_reaction] + NAD(+) [capsulatus_c] -> acetaldehyde [capsulatus_c] + H(+) [capsulatus_c] + NADH(2-) [capsulatus_c] | several | - | capsulatus_MCA0775 or capsulatus_MCA0299 or capsulatus_MCA0779 or capsulatus_MCA0782 | -
capsulatus_DM_acald_capsulatus_c: Demand needed to allow acetaldehyde to leave system | 0.01 capsulatus_DM_acald_capsulatus_c upper bound [fraction_reaction] + acetaldehyde [capsulatus_c] -> | several | - | - | -
capsulatus_NADH16pp: type-1 nadh:quinone oxidoreductase (H+-translocating) | 0.01 capsulatus_NADH16pp upper bound [fraction_reaction] + 4 H(+) [capsulatus_c] + NADH(2-) [capsulatus_c] + Ubiquinone-8 [capsulatus_im] -> 3 H(+) [capsulatus_p] + NAD(+) [capsulatus_c] + Ubiquinol-8 [capsulatus_im] | several | - | capsulatus_MCA1347 and capsulatus_MCA1348 and capsulatus_MCA1349 and capsulatus_MCA1350 and capsulatus_MCA1351 and capsulatus_MCA1352 and capsulatus_MCA1353 and capsulatus_MCA1354 and capsulatus_MCA1355 and capsulatus_MCA1356 and capsulatus_MCA1357 and capsulatus_MCA1358 and capsulatus_MCA1359 | -
capsulatus_DHORD_NADi_capsulatus_c: 1 H(+) + 1 NADH(2-) + 1 orotate = 1 (S)-dihydroorotate + 1 NAD(+) | (S)-dihydroorotate [capsulatus_c] + 0.01 capsulatus_DHORD_NADi_capsulatus_c upper bound [fraction_reaction] + NAD(+) [capsulatus_c] -> H(+) [capsulatus_c] + NADH(2-) [capsulatus_c] + orotate [capsulatus_c] | several | - | capsulatus_MCA0768 or capsulatus_MCA1242 | -
capsulatus_NADH5ppi: type-2 nadh:quinone oxidoreductase (non-electrogenic) | H(+) [capsulatus_c] + NADH(2-) [capsulatus_c] + Ubiquinone-8 [capsulatus_im] -> NAD(+) [capsulatus_c] + Ubiquinol-8 [capsulatus_im] | several | - | capsulatus_MCA1918 | - Closed in the default model.
capsulatus_FDH_capsulatus_c: formate:NADP+ oxidoreductase | 0.01 capsulatus_FDH_capsulatus_c upper bound [fraction_reaction] + formate [capsulatus_c] + NAD(+) [capsulatus_c] -> CO(2) [capsulatus_c] + NADH(2-) [capsulatus_c] | several | - | (capsulatus_MCA2576 or capsulatus_MCA1391 or capsulatus_MCA1210) and (capsulatus_MCA1393 or capsulatus_MCA1208) and (capsulatus_MCA1209 or capsulatus_MCA1392) and capsulatus_MCA1390 and capsulatus_MCA1389 | -
capsulatus_ME1_capsulatus_c: Malic enzyme (NAD) | 0.01 capsulatus_ME1_capsulatus_c upper bound [fraction_reaction] + (S)-malate [capsulatus_c] + NAD(+) [capsulatus_c] <-> 0.01 capsulatus_ME1_capsulatus_c lower bound [fraction_reaction] + CO(2) [capsulatus_c] + NADH(2-) [capsulatus_c] + pyruvate [capsulatus_c] | several | - | capsulatus_MCA1836 | -
capsulatus_NNDPR_capsulatus_c: Nicotinate-nucleotide diphosphorylase (carboxylating) | quinolinate(2-) [capsulatus_c] + 0.01 capsulatus_NNDPR_capsulatus_c upper bound [fraction_reaction] + 2 H(+) [capsulatus_c] + 5-phosphoribosyl diphosphate [capsulatus_c] <-> 0.01 capsulatus_NNDPR_capsulatus_c lower bound [fraction_reaction] + CO(2) [capsulatus_c] + nicotinate beta-D-ribonucleotide [capsulatus_c] + diphosphate(3-) [capsulatus_c] | several | - | capsulatus_MCA3101 | -
capsulatus_OPHBDC_capsulatus_c: Octaprenyl-hydroxybenzoate decarboxylase | 0.01 capsulatus_OPHBDC_capsulatus_c upper bound [fraction_reaction] + 4-hydroxy-3-octaprenylbenzoate [capsulatus_c] + H(+) [capsulatus_c] <-> 2-octaprenylphenol [capsulatus_c] + 0.01 capsulatus_OPHBDC_capsulatus_c lower bound [fraction_reaction] + CO(2) [capsulatus_c] | several | - | capsulatus_MCA1240 or capsulatus_MCA3063 | -
capsulatus_OPHHX_capsulatus_c: 2-Octaprenylphenol hydroxylase | 0.01 capsulatus_OPHHX_capsulatus_c upper bound [fraction_reaction] + 2-octaprenylphenol [capsulatus_c] + 0.5 dioxygen [capsulatus_c] -> 3-(all-trans-octaprenyl)benzene-1,2-diol [capsulatus_c] | several | - | capsulatus_MCA1871 or capsulatus_MCA2019 | -
capsulatus_OHPHM_capsulatus_c: 2-octaprenyl-6-hydroxyphenol methylase | 3-(all-trans-octaprenyl)benzene-1,2-diol [capsulatus_c] + 0.01 capsulatus_OHPHM_capsulatus_c upper bound [fraction_reaction] + S-adenosyl-L-methionine [capsulatus_c] -> 2-methoxy-6-(all-trans-octaprenyl)phenol [capsulatus_c] + S-adenosyl-L-homocysteine [capsulatus_c] + H(+) [capsulatus_c] | several | - | capsulatus_MCA1164 or capsulatus_MCA1272 | -
capsulatus_OMPHHX_capsulatus_c: 2-octaprenyl-6-methoxyphenol hydroxylase | 0.01 capsulatus_OMPHHX_capsulatus_c upper bound [fraction_reaction] + 2-methoxy-6-(all-trans-octaprenyl)phenol [capsulatus_c] + 0.5 dioxygen [capsulatus_c] -> 2-Octaprenyl-6-methoxy-1,4-benzoquinol [capsulatus_c] | several | - | capsulatus_MCA2769 | -
capsulatus_OMBZLM_capsulatus_c: 2-Octaprenyl-6-methoxy-benzoquinol methylase | 2-Octaprenyl-6-methoxy-1,4-benzoquinol [capsulatus_c] + 0.01 capsulatus_OMBZLM_capsulatus_c upper bound [fraction_reaction] + S-adenosyl-L-methionine [capsulatus_c] -> 2-Octaprenyl-3-methyl-6-methoxy- 1,4-benzoquinol [capsulatus_c] + S-adenosyl-L-homocysteine [capsulatus_c] + H(+) [capsulatus_c] | several | - | capsulatus_MCA2017 | -
capsulatus_OMMBLHX_capsulatus_c: 2-Octaprenyl-3-methyl-6-methoxy-1,4-benzoquinol hydroxylase | 0.01 capsulatus_OMMBLHX_capsulatus_c upper bound [fraction_reaction] + 2-Octaprenyl-3-methyl-6-methoxy- 1,4-benzoquinol [capsulatus_c] + 0.5 dioxygen [capsulatus_c] -> 2-Octaprenyl-3-methyl-5-hydroxy-6-methoxy-1,4-benzoquinol [capsulatus_c] | several | - | capsulatus_MCA1754 | -
capsulatus_DMTPHT_capsulatus_c: Demethylphylloquinone methyltransferase | Phylloquinone [capsulatus_c] + 0.01 capsulatus_DMTPHT_capsulatus_c upper bound [fraction_reaction] + S-adenosyl-L-homocysteine [capsulatus_c] + H(+) [capsulatus_c] -> demethylphylloquinone [capsulatus_c] + S-adenosyl-L-methionine [capsulatus_c] | several | - | capsulatus_MCA2017 | -
capsulatus_AMAOTr_capsulatus_c: Adenosylmethionine-8-amino-7-oxononanoate transaminase | 8-amino-7-oxononanoic acid zwitterion [capsulatus_c] + 0.01 capsulatus_AMAOTr_capsulatus_c upper bound [fraction_reaction] + S-adenosyl-L-methionine [capsulatus_c] -> S-adenosyl-4-methylthio-2-oxobutanoate [capsulatus_c] + 7,8-diaminononanoate cation [capsulatus_c] | several | - | capsulatus_MCA0017 | -
capsulatus_CFACPOA2H_Lumped_capsulatus_c: Cyclopropane fatty acid synthase (cyclopropaneoctanoic acid 2-hexyl generating) | palmitoyl-CoA [capsulatus_c] + 0.01 capsulatus_CFACPOA2H_Lumped_capsulatus_c upper bound [fraction_reaction] + S-adenosyl-L-methionine [capsulatus_c] -> Cyclopropaneoctanoic acid 2-hexyl-CoA(4-) [capsulatus_c] + S-adenosyl-L-homocysteine [capsulatus_c] + H(+) [capsulatus_c] | several | - | capsulatus_MCA2223 | -
capsulatus_HCYSMT_capsulatus_c: Homocysteine S-methyltransferase | 0.01 capsulatus_HCYSMT_capsulatus_c upper bound [fraction_reaction] + S-adenosyl-L-homocysteine [capsulatus_c] + H(+) [capsulatus_c] + L-methionine zwitterion [capsulatus_c] -> S-adenosyl-L-methionine [capsulatus_c] + homocysteine zwitterion [capsulatus_c] | several | - | capsulatus_MCA1545 or capsulatus_MCA2260 | -
capsulatus_CPC2MT_capsulatus_c: CPC2MT | cobalt-sirohydrochlorin [capsulatus_c] + 0.01 capsulatus_CPC2MT_capsulatus_c upper bound [fraction_reaction] + S-adenosyl-L-methionine [capsulatus_c] -> cobalt-precorrin 3 [capsulatus_c] + S-adenosyl-L-homocysteine [capsulatus_c] + H(+) [capsulatus_c] | several | - | capsulatus_MCA2295 | -
capsulatus_PC11M_capsulatus_c: PC11M | precorrin-5(8-) [capsulatus_c] + 0.01 capsulatus_PC11M_capsulatus_c upper bound [fraction_reaction] + S-adenosyl-L-homocysteine [capsulatus_c] + H(+) [capsulatus_c] -> precorrin-4(8-) [capsulatus_c] + S-adenosyl-L-methionine [capsulatus_c] | several | - | capsulatus_MCA2300 | -
capsulatus_CPC3MT_capsulatus_c: CPC3MT | 0.01 capsulatus_CPC3MT_capsulatus_c upper bound [fraction_reaction] + S-adenosyl-L-methionine [capsulatus_c] + cobalt-precorrin 3 [capsulatus_c] -> cobalt-precorrin 4 [capsulatus_c] + S-adenosyl-L-homocysteine [capsulatus_c] | several | - | capsulatus_MCA2293 | -
capsulatus_PC17M_capsulatus_c: PC17M | 0.01 capsulatus_PC17M_capsulatus_c upper bound [fraction_reaction] + S-adenosyl-L-homocysteine [capsulatus_c] + 2 H(+) [capsulatus_c] + precorrin-4(8-) [capsulatus_c] -> precorrin-3B(7-) [capsulatus_c] + S-adenosyl-L-methionine [capsulatus_c] | several | - | capsulatus_MCA2293 | -
capsulatus_CPC4MT_capsulatus_c: CPC4MT | 0.01 capsulatus_CPC4MT_capsulatus_c upper bound [fraction_reaction] + S-adenosyl-L-methionine [capsulatus_c] + cobalt-precorrin 4 [capsulatus_c] -> cobalt-precorrin 5 [capsulatus_c] + S-adenosyl-L-homocysteine [capsulatus_c] + H(+) [capsulatus_c] | several | - | capsulatus_MCA2300 | -
capsulatus_PC20M_capsulatus_c: PC20M | precorrin-3A(7-) [capsulatus_c] + 0.01 capsulatus_PC20M_capsulatus_c upper bound [fraction_reaction] + S-adenosyl-L-homocysteine [capsulatus_c] + H(+) [capsulatus_c] -> dihydrosirohydrochlorin [capsulatus_c] + S-adenosyl-L-methionine [capsulatus_c] | several | - | capsulatus_MCA2295 | -
capsulatus_CPC5MT_capsulatus_c: Cobalt-Precorrin-5 C1-methyltransferase | 0.01 capsulatus_CPC5MT_capsulatus_c upper bound [fraction_reaction] + S-adenosyl-L-methionine [capsulatus_c] + cobalt-precorrin 5 [capsulatus_c] + H2O [capsulatus_c] -> acetaldehyde [capsulatus_c] + S-adenosyl-L-homocysteine [capsulatus_c] + cobalt-precorrin-6A [capsulatus_c] + H(+) [capsulatus_c] | several | - | capsulatus_MCA2297 and capsulatus_MCA2294 | -
capsulatus_PC6YM_capsulatus_c: PC6YM | precorrin-8X(7-) [capsulatus_c] + 0.01 capsulatus_PC6YM_capsulatus_c upper bound [fraction_reaction] + 2 S-adenosyl-L-homocysteine [capsulatus_c] + CO(2) [capsulatus_c] + 2 H(+) [capsulatus_c] -> precorrin-6B [capsulatus_c] + 2 S-adenosyl-L-methionine [capsulatus_c] | several | - | capsulatus_MCA2296 | -
capsulatus_CPC6MT_GAPFILLING_capsulatus_c: CPC6MT - Gapfilling | Cobalt-dihydro-precorrin 6 [capsulatus_c] + 0.01 capsulatus_CPC6MT_GAPFILLING_capsulatus_c upper bound [fraction_reaction] + 2 S-adenosyl-L-methionine [capsulatus_c] -> cobalt-precorrin-8X [capsulatus_c] + 2 S-adenosyl-L-homocysteine [capsulatus_c] + CO(2) [capsulatus_c] + H(+) [capsulatus_c] | several | - | - | -
capsulatus_PPCDC_capsulatus_c: Phosphopantothenoylcysteine decarboxylase | 0.01 capsulatus_PPCDC_capsulatus_c upper bound [fraction_reaction] + N-[(R)-4-phosphonatopantothenoyl]-Lysteinate [capsulatus_c] + H(+) [capsulatus_c] <-> 0.01 capsulatus_PPCDC_capsulatus_c lower bound [fraction_reaction] + CO(2) [capsulatus_c] + D-pantetheine 4'-phosphate [capsulatus_c] | several | - | capsulatus_MCA2784 | -
capsulatus_PPNDH_capsulatus_c: Prephenate dehydratase | 0.01 capsulatus_PPNDH_capsulatus_c upper bound [fraction_reaction] + H(+) [capsulatus_c] + prephenate [capsulatus_c] <-> 0.01 capsulatus_PPNDH_capsulatus_c lower bound [fraction_reaction] + CO(2) [capsulatus_c] + H2O [capsulatus_c] + keto-phenylpyruvate [capsulatus_c] | several | - | capsulatus_MCA1418 | -
capsulatus_RBPC_capsulatus_c: Ribulose-bisphosphate carboxylase | 0.01 capsulatus_RBPC_capsulatus_c upper bound [fraction_reaction] + CO(2) [capsulatus_c] + H2O [capsulatus_c] + D-ribulose 1,5-bisphosphate(4-) [capsulatus_c] -> 2 3-phospho-D-glycerate [capsulatus_c] + 2 H(+) [capsulatus_c] | several | - | capsulatus_MCA2743 or capsulatus_MCA2744 | -
capsulatus_GLYCK_capsulatus_c: Glycerate kinase | 3-phospho-D-glycerate [capsulatus_c] + 0.01 capsulatus_GLYCK_capsulatus_c upper bound [fraction_reaction] + ADP [capsulatus_c] + H(+) [capsulatus_c] -> ATP [capsulatus_c] + D-glycerate [capsulatus_c] | several | - | capsulatus_MCA1408 | -
capsulatus_PGCD_GAPFILLING_capsulatus_c: PGCD GAPFILLING c | 0.01 capsulatus_PGCD_GAPFILLING_capsulatus_c upper bound [fraction_reaction] + 3-phospho-D-glycerate [capsulatus_c] + NAD(+) [capsulatus_c] -> 3-phospho-hydroxypyruvate [capsulatus_c] + H(+) [capsulatus_c] + NADH(2-) [capsulatus_c] | several | - | - | -
capsulatus_PSERT_capsulatus_c: Phosphoserine transaminase | 0.01 capsulatus_PSERT_capsulatus_c upper bound [fraction_reaction] + 3-phospho-hydroxypyruvate [capsulatus_c] + L-glutamate [capsulatus_c] -> O-phospho-L-serine [capsulatus_c] + 2-oxoglutarate [capsulatus_c] | several | - | capsulatus_MCA1420 | -
capsulatus__3SALATAi_capsulatus_c: 3SALATAi | 3-sulfino-L-alanine [capsulatus_c] + 2-oxoglutarate [capsulatus_c] + 0.01 capsulatus__3SALATAi_capsulatus_c upper bound [fraction_reaction] + H(+) [capsulatus_c] -> 3-sulfinyl-pyruvate [capsulatus_c] + L-glutamate [capsulatus_c] | several | - | capsulatus_MCA2202 | -
capsulatus_ACGS_capsulatus_c: N-acetylglutamate synthase | 0.01 capsulatus_ACGS_capsulatus_c upper bound [fraction_reaction] + acetyl-CoA(4-) [capsulatus_c] + L-glutamate [capsulatus_c] -> N-acetyl-L-glutamate(2-) [capsulatus_c] + CoA [capsulatus_c] + H(+) [capsulatus_c] | several | - | capsulatus_MCA1679 or capsulatus_MCA2084 | -
capsulatus_ACGK_capsulatus_c: Acetylglutamate kinase | N-acetyl-L-glutamate(2-) [capsulatus_c] + 0.01 capsulatus_ACGK_capsulatus_c upper bound [fraction_reaction] + ATP [capsulatus_c] -> N-acetyl-L-gamma-glutamyl phosphate(3-) [capsulatus_c] + ADP [capsulatus_c] | several | - | capsulatus_MCA2781 | -
capsulatus_AGPR_capsulatus_c: N-acetyl-g-glutamyl-phosphate reductase | 0.01 capsulatus_AGPR_capsulatus_c upper bound [fraction_reaction] + N-acetyl-L-gamma-glutamyl phosphate(3-) [capsulatus_c] + H(+) [capsulatus_c] + NADPH [capsulatus_c] -> 2-acetamido-5-oxopentanoate [capsulatus_c] + NADP(+) [capsulatus_c] + phosphate [capsulatus_c] | several | - | capsulatus_MCA0700 | -
capsulatus_ACOTA_capsulatus_c: Acetylornithine transaminase | 2-acetamido-5-oxopentanoate [capsulatus_c] + 0.01 capsulatus_ACOTA_capsulatus_c upper bound [fraction_reaction] + L-glutamate [capsulatus_c] -> N(2)-acetyl-L-ornithine zwitterion [capsulatus_c] + 2-oxoglutarate [capsulatus_c] | several | - | capsulatus_MCA2079 | -
capsulatus_ACODA_capsulatus_c: Acetylornithine deacetylase | N(2)-acetyl-L-ornithine zwitterion [capsulatus_c] + 0.01 capsulatus_ACODA_capsulatus_c upper bound [fraction_reaction] + H2O [capsulatus_c] -> L-ornithinium(1+) [capsulatus_c] + acetate [capsulatus_c] | several | - | capsulatus_MCA2083 or capsulatus_MCA1679 | -
capsulatus_ACT2r: Acetate transport | acetate [capsulatus_c] + 0.01 capsulatus_ACT2r upper bound [fraction_reaction] -> acetate [capsulatus_e] | several | - | - | -
capsulatus_ACKr_capsulatus_c: Acetate kinase | 0.01 capsulatus_ACKr_capsulatus_c upper bound [fraction_reaction] + acetate [capsulatus_c] + ATP [capsulatus_c] -> acetyl phosphate(2-) [capsulatus_c] + ADP [capsulatus_c] | several | - | capsulatus_MCA1589 | -
capsulatus_ACYP_2_capsulatus_c: Acylphosphatase (2) | 0.01 capsulatus_ACYP_2_capsulatus_c upper bound [fraction_reaction] + acetyl phosphate(2-) [capsulatus_c] + H2O [capsulatus_c] -> acetate [capsulatus_c] + H(+) [capsulatus_c] + phosphate [capsulatus_c] | several | - | capsulatus_MCA0713 | -
capsulatus_ACS_capsulatus_c: Acetyl-CoA synthetase | 0.01 capsulatus_ACS_capsulatus_c upper bound [fraction_reaction] + acetate [capsulatus_c] + ATP [capsulatus_c] + CoA [capsulatus_c] -> AMP [capsulatus_c] + acetyl-CoA(4-) [capsulatus_c] + diphosphate(3-) [capsulatus_c] | several | - | capsulatus_MCA2043 | -
capsulatus_CITMCOALm_capsulatus_c: CITMCOALm | 0.01 capsulatus_CITMCOALm_capsulatus_c upper bound [fraction_reaction] + acetyl-CoA(4-) [capsulatus_c] + pyruvate [capsulatus_c] <-> (3S)itramalyl-CoA(5-) [capsulatus_c] + 0.01 capsulatus_CITMCOALm_capsulatus_c lower bound [fraction_reaction] | several | - | capsulatus_MCA1739 | -
capsulatus_CS_capsulatus_c: Citrate synthase | 0.01 capsulatus_CS_capsulatus_c upper bound [fraction_reaction] + acetyl-CoA(4-) [capsulatus_c] + H2O [capsulatus_c] + oxaloacetate [capsulatus_c] -> citrate [capsulatus_c] + CoA [capsulatus_c] + H(+) [capsulatus_c] | several | - | capsulatus_MCA0847 | -
capsulatus_ACITL_capsulatus_c: ATP-Citrate lyase | 0.01 capsulatus_ACITL_capsulatus_c upper bound [fraction_reaction] + ATP [capsulatus_c] + citrate [capsulatus_c] + CoA [capsulatus_c] -> oxaloacetate [capsulatus_c] + acetyl-CoA(4-) [capsulatus_c] + ADP [capsulatus_c] + phosphate [capsulatus_c] | several | - | capsulatus_MCA0847 | -
capsulatus_G1PACT_capsulatus_c: Glucosamine-1-phosphate N-acetyltransferase | alpha-D-glucosamine 1-phosphate(1-) [capsulatus_c] + 0.01 capsulatus_G1PACT_capsulatus_c upper bound [fraction_reaction] + acetyl-CoA(4-) [capsulatus_c] -> N-acetyl-alpha-D-glucosamine 1-phosphate(2-) [capsulatus_c] + CoA [capsulatus_c] + H(+) [capsulatus_c] | several | - | capsulatus_MCA0014 | -
capsulatus_UAGDP_capsulatus_c: UDP-N-acetylglucosamine diphosphorylase | 0.01 capsulatus_UAGDP_capsulatus_c upper bound [fraction_reaction] + N-acetyl-alpha-D-glucosamine 1-phosphate(2-) [capsulatus_c] + H(+) [capsulatus_c] + UTP (3-) [capsulatus_c] -> diphosphate(3-) [capsulatus_c] + UDP-N-acetyl-alpha-D-glucosamine(2-) [capsulatus_c] | several | - | capsulatus_MCA0014 | -
capsulatus_PPA3ipp: Proton-translocating pyrophosphatase | 0.01 capsulatus_PPA3ipp upper bound [fraction_reaction] + H2O [capsulatus_c] + H(+) [capsulatus_c] + diphosphate(3-) [capsulatus_c] -> 2 H(+) [capsulatus_p] + 2 phosphate [capsulatus_c] | several | - | capsulatus_MCA1252 or capsulatus_MCA1188 | -
capsulatus_ANPRT_capsulatus_c: Anthranilate phosphoribosyltransferase | anthranilate [capsulatus_c] + 0.01 capsulatus_ANPRT_capsulatus_c upper bound [fraction_reaction] + 5-phosphoribosyl diphosphate [capsulatus_c] <-> N-(5-phosphonato-beta-D-ribosyl)anthranilate [capsulatus_c] + 0.01 capsulatus_ANPRT_capsulatus_c lower bound [fraction_reaction] + diphosphate(3-) [capsulatus_c] | several | - | capsulatus_MCA2586 | -
capsulatus_FACOAL160_capsulatus_c: Fatty acid  CoA ligase  hexadecanoate | 0.01 capsulatus_FACOAL160_capsulatus_c upper bound [fraction_reaction] + ATP [capsulatus_c] + CoA [capsulatus_c] + palmitate [capsulatus_c] <-> 0.01 capsulatus_FACOAL160_capsulatus_c lower bound [fraction_reaction] + AMP [capsulatus_c] + palmitoyl-CoA [capsulatus_c] + diphosphate(3-) [capsulatus_c] | several | - | capsulatus_MCA1006 or capsulatus_MCA1569 | -
capsulatus_FACOAE160_capsulatus_c: Fatty-acid-CoA thioesterase (hexadecanoate) | 0.01 capsulatus_FACOAE160_capsulatus_c upper bound [fraction_reaction] + H2O [capsulatus_c] + palmitoyl-CoA [capsulatus_c] -> CoA [capsulatus_c] + H(+) [capsulatus_c] + palmitate [capsulatus_c] | several | - | capsulatus_MCA1401 or capsulatus_MCA1006 or capsulatus_MCA1569 | -
capsulatus_HBZOPT_capsulatus_c: Hydroxybenzoate octaprenyltransferase | all-trans-Octaprenyl diphosphate [capsulatus_c] + 0.01 capsulatus_HBZOPT_capsulatus_c upper bound [fraction_reaction] + 4-hydroxybenzoate [capsulatus_c] <-> 4-hydroxy-3-octaprenylbenzoate [capsulatus_c] + 0.01 capsulatus_HBZOPT_capsulatus_c lower bound [fraction_reaction] + diphosphate(3-) [capsulatus_c] | several | - | capsulatus_MCA1336 | -
capsulatus_NMNAT_capsulatus_c: Nicotinamide-nucleotide adenylyltransferase | beta-nicotinamide D-ribonucleotide [capsulatus_c] + 0.01 capsulatus_NMNAT_capsulatus_c upper bound [fraction_reaction] + ATP [capsulatus_c] + H(+) [capsulatus_c] <-> 0.01 capsulatus_NMNAT_capsulatus_c lower bound [fraction_reaction] + NAD(+) [capsulatus_c] + diphosphate(3-) [capsulatus_c] | several | - | capsulatus_MCA1879 | -
capsulatus_G3PD1_capsulatus_c: G3PD1 | 0.01 capsulatus_G3PD1_capsulatus_c upper bound [fraction_reaction] + glycerone phosphate [capsulatus_c] + H(+) [capsulatus_c] + NADH(2-) [capsulatus_c] <-> 0.01 capsulatus_G3PD1_capsulatus_c lower bound [fraction_reaction] + sn-glycerol 3-phosphate(2-) [capsulatus_c] + NAD(+) [capsulatus_c] | several | - | capsulatus_MCA2538 | -
capsulatus_G3PAT_MCi_capsulatus_c: Glycerol-3-phosphate acyltransferase | sn-glycerol 3-phosphate(2-) [capsulatus_c] + 0.01 capsulatus_G3PAT_MCi_capsulatus_c upper bound [fraction_reaction] + 0.001 mc_fattyacidcoa [capsulatus_c] -> 0.001 1-Acyl-sn-glycero-3-phosphoglycerol (Average Fatty Acid) [capsulatus_c] + CoA [capsulatus_c] | several | - | capsulatus_MCA2004 or capsulatus_MCA2989 | -
capsulatus_APG3PAT_MCi_capsulatus_c: Acyl-phosphate:glycerol-3-phosphate acyltransferase | 0.001 1-Acyl-sn-glycero-3-phosphoglycerol (Average Fatty Acid) [capsulatus_c] + 0.001 mc_fattyacidcoa [capsulatus_c] + 0.01 capsulatus_APG3PAT_MCi_capsulatus_c upper bound [fraction_reaction] -> 0.001 1,2-sn-glycerol 3-phosphate [capsulatus_c] + CoA [capsulatus_c] | several | - | capsulatus_MCA0058 or capsulatus_MCA2052 | -
capsulatus_PHCYT_MCi_capsulatus_c: Phosphatidate cytidylyltransferase | 0.01 capsulatus_PHCYT_MCi_capsulatus_c upper bound [fraction_reaction] + CTP(3-) [capsulatus_c] + H(+) [capsulatus_c] + 0.001 1,2-sn-glycerol 3-phosphate [capsulatus_c] -> 0.001 CDPdiacylglycerol [capsulatus_c] + diphosphate(3-) [capsulatus_c] | several | - | capsulatus_MCA0572 | -
capsulatus_PGSA_MCi_capsulatus_c: Phosphatidylglycerol synthase | 0.001 CDPdiacylglycerol [capsulatus_c] + 0.01 capsulatus_PGSA_MCi_capsulatus_c upper bound [fraction_reaction] + sn-glycerol 3-phosphate(2-) [capsulatus_c] -> CMP [capsulatus_c] + H(+) [capsulatus_c] + 0.001 Phosphatidylglycerophosphate [capsulatus_c] | several | - | capsulatus_MCA0372 or capsulatus_MCA1682 | -
capsulatus_PGPP_MCi_capsulatus_c: Phosphatidylglycerol synthase | 0.001 Phosphatidylglycerophosphate [capsulatus_c] + 0.01 capsulatus_PGPP_MCi_capsulatus_c upper bound [fraction_reaction] + H2O [capsulatus_c] -> 0.001 Phosphatidylglycerol [capsulatus_c] + phosphate [capsulatus_c] | several | - | capsulatus_MCA1652 | -
capsulatus_CLPNS_MC_capsulatus_c: Cardiolipin synthase | 0.01 capsulatus_CLPNS_MC_capsulatus_c upper bound [fraction_reaction] + 0.002 Phosphatidylglycerol [capsulatus_c] -> 0.001 Cardiolipin [capsulatus_c] + Glycerol [capsulatus_c] | several | - | - | -
capsulatus_GLYCt3: Glycerol transport via symport | Glycerol [capsulatus_p] + 0.01 capsulatus_GLYCt3 upper bound [fraction_reaction] + H(+) [capsulatus_p] <-> Glycerol [capsulatus_c] + 0.01 capsulatus_GLYCt3 lower bound [fraction_reaction] + H(+) [capsulatus_c] | several | - | capsulatus_MCA0615 or capsulatus_MCA1162 or capsulatus_MCA3074 | -
capsulatus_GLYCDx_capsulatus_c: Glycerol dehydrogenase | 0.01 capsulatus_GLYCDx_capsulatus_c upper bound [fraction_reaction] + Glycerol [capsulatus_c] + NAD(+) [capsulatus_c] -> glycerone [capsulatus_c] + H(+) [capsulatus_c] + NADH(2-) [capsulatus_c] | several | - | - | -
capsulatus_DHAK_capsulatus_c: Dihydroxyacetone kinase | glycerone [capsulatus_c] + 0.01 capsulatus_DHAK_capsulatus_c upper bound [fraction_reaction] + ATP [capsulatus_c] -> glycerone phosphate [capsulatus_c] + ADP [capsulatus_c] + H(+) [capsulatus_c] | several | - | capsulatus_MCA0039 or capsulatus_MCA0040 | -
capsulatus_FBA_capsulatus_c: Fructose-bisphosphate aldolase | 0.01 capsulatus_FBA_capsulatus_c upper bound [fraction_reaction] + D-fructofuranose 1,6-bisphosphate(4-) [capsulatus_c] <-> 0.01 capsulatus_FBA_capsulatus_c lower bound [fraction_reaction] + glycerone phosphate [capsulatus_c] + D-glyceraldehyde 3-phosphate [capsulatus_c] | several | - | capsulatus_MCA3041 or capsulatus_MCA3047 | -
capsulatus_FBA2_capsulatus_c: D Fructose 1 phosphate D glyceraldehyde 3 phosphate lyase | D-glyceraldehyde [capsulatus_c] + 0.01 capsulatus_FBA2_capsulatus_c upper bound [fraction_reaction] + glycerone phosphate [capsulatus_c] <-> D-fructofuranose 1-phosphate(2-) [capsulatus_c] + 0.01 capsulatus_FBA2_capsulatus_c lower bound [fraction_reaction] | several | - | capsulatus_MCA3041 or capsulatus_MCA3047 | -
capsulatus_FBA3_capsulatus_c: Sedoheptulose 1,7-bisphosphate D-glyceraldehyde-3-phosphate-lyase | 0.01 capsulatus_FBA3_capsulatus_c upper bound [fraction_reaction] + glycerone phosphate [capsulatus_c] + D-erythrose 4-phosphate(2-) [capsulatus_c] <-> sedoheptulose 1,7-bisphosphate(4-) [capsulatus_c] + 0.01 capsulatus_FBA3_capsulatus_c lower bound [fraction_reaction] | several | - | capsulatus_MCA3041 or capsulatus_MCA3047 | -
capsulatus_PFK_3_ppi_capsulatus_c: Pyrophosphate-dependent Phosphofructokinase (s7p) | sedoheptulose 7-phosphate(2-) [capsulatus_c] + 0.01 capsulatus_PFK_3_ppi_capsulatus_c upper bound [fraction_reaction] + diphosphate(3-) [capsulatus_c] <-> 0.01 capsulatus_PFK_3_ppi_capsulatus_c lower bound [fraction_reaction] + H(+) [capsulatus_c] + phosphate [capsulatus_c] + sedoheptulose 1,7-bisphosphate(4-) [capsulatus_c] | several | - | capsulatus_MCA1251 | -